One subsystem of R_bromii_L263 (cumbof/muODE), a genome-scale metabolic model of an organism or community that the file does not name: 14 reactions and 9 genes.

- CTP + 2-C-methyl-D-erythritol4-phosphate <=> PPi + 4--cytidine5-diphospho-2-C-methyl-D-erythritol in the cytosol. CTP: 2-C-Methyl-D-erythritol 4-phosphate cytidylyltransferase (EC 2.7.7.60), encoded by NZ_DS480312_1_295.
- ATP + 4--cytidine5-diphospho-2-C-methyl-D-erythritol => H+ + ADP + 2-phospho-4--cytidine5-diphospho-2-C-methyl-D-erythritol in the cytosol. ATP:4-(Cytidine 5'-diphospho)-2-C-methyl-D-erythritol 2-phosphotransferase (EC 2.7.1.148), encoded by NZ_DS480325_1_14.
- 2-phospho-4--cytidine5-diphospho-2-C-methyl-D-erythritol => CMP + 2-C-methyl-D-erythritol2-4-cyclodiphosphate in the cytosol. 2-Phospho-4-(cytidine 5'-diphospho)-2-C-methyl-D-erythritol CMP-lyase (cyclizing) (EC 4.6.1.12), encoded by NZ_DS480316_1_16.
- 2-C-methyl-D-erythritol2-4-cyclodiphosphate + Protein dithiol => H2O + 1-Hydroxy-2-methyl-2-butenyl 4-diphosphate + Protein disulfide in the cytosol. (E)-4-hydroxy-3-methylbut-2-en-1-yl-diphosphate:protein-disulfide (EC 1.17.7.1), encoded by NZ_DS480319_1_61.
- H+ + NADPH + 1-Hydroxy-2-methyl-2-butenyl 4-diphosphate => H2O + NADP + Isopentenyldiphosphate in the cytosol. isopentenyl-diphosphate:NAD(P)+ oxidoreductase (EC 1.17.7.4), encoded by NZ_DS480316_1_89.
- Isopentenyldiphosphate <=> DMAPP in the cytosol. Isopentenyl-diphosphate delta3-delta2-isomerase (EC 5.3.3.2), no gene assigned.
- H2O + NAD + DMAPP => H+ + NADH + 1-Hydroxy-2-methyl-2-butenyl 4-diphosphate in the cytosol. 1-hydroxy-2-methyl-2-(E)-butenyl 4-diphosphate reductase (dmpp) (EC 1.17.7.4), encoded by NZ_DS480316_1_89.
- H+ + NADPH + 1-Hydroxy-2-methyl-2-butenyl 4-diphosphate => H2O + NADP + DMAPP in the cytosol. dimethyallyl diphosphate:NADP+ oxidoreductase (EC 1.17.7.4), encoded by NZ_DS480316_1_89.
- H+ + NADH + 1-Hydroxy-2-methyl-2-butenyl 4-diphosphate => H2O + NAD + Isopentenyldiphosphate in the cytosol. isopentenyl-diphosphate:NAD+ oxidoreductase (EC 1.17.7.4), encoded by NZ_DS480316_1_89.
- 2 H+ + 2-C-methyl-D-erythritol2-4-cyclodiphosphate + 2 Reducedferredoxin => H2O + 1-Hydroxy-2-methyl-2-butenyl 4-diphosphate + 2 Oxidizedferredoxin in the cytosol. (E)-4-hydroxy-3-methylbut-2-enyl-diphosphate synthase (EC 1.17.7.3), encoded by NZ_DS480319_1_61.
- H+ + Pyruvate + Glyceraldehyde3-phosphate => CO2 + 1-deoxy-D-xylulose5-phosphate in the cytosol. 1-Deoxy-D-xylulose-5-phosphate pyruvate-lyase (carboxylating) (EC 2.2.1.7), encoded by NZ_DS480312_1_121 or NZ_DS480318_1_239.
- NADP + 2-C-methyl-D-erythritol4-phosphate <=> H+ + NADPH + 1-deoxy-D-xylulose5-phosphate in the cytosol. 1-Deoxy-D-xylulose-5-phosphate isomeroreductase (EC 1.1.1.267), encoded by NZ_DS480319_1_59.
- Acetyl-CoA + dTDP-4-amino-4,6-dideoxy-D-galactose => H+ + CoA + dTDP-4-acetamido-4,6-dideoxy-D-galactose in the cytosol. dTDP-4-amino-4,6-dideoxy-D-glucose acetyltransferase (EC 2.3.1.39), encoded by NZ_DS480316_1_16 or NZ_DS480325_1_174.
- Isopentenyl phosphate <=> DMAP in the cytosol. Isopentenyl phosphate isomerase (EC 5.3.3.2), no gene assigned.

Genes: NZ_DS480312_1_295, NZ_DS480325_1_14, NZ_DS480312_1_121, NZ_DS480318_1_239, NZ_DS480316_1_16, NZ_DS480319_1_59, NZ_DS480316_1_89, NZ_DS480319_1_61, NZ_DS480325_1_174

Subsystem: methylerythritol phosphate pathway II